De Novo Triacylglycerol Biosynthesis TG(8:0/19:0/a-21:0) (PW147427)

Organism: Mus musculus
Category: Metabolic
Propagated by homology from PW038193

Description:
A triglyceride (TG, triacylglycerol, TAG, or triacylglyceride) is an ester derived from glycerol and three fatty acids. Triglycerides are the main constituents of body fat in humans and other animals, as well as vegetable fat. They are also present in the blood to enable the bidirectional transference of adipose fat and blood glucose from the liver, and are a major component of human skin oils. (Wikipedia) De novo biosynthesis of triglycerides is also known as the phosphatidic acid pathway, and it is mainly associated with the liver and adipose tissue. All membrane-localized enzymes are coloured dark green in the image. First, dihydroxyacetone phosphate (or glycerone phosphate) from glycolysis is used by the cytosolic enzyme glycerol-3-phosphate dehydrogenase [NAD(+)] to synthesize sn-glycerol 3-phosphate. Second, the mitochondrial outer membrane enzyme glycerol-3-phosphate acyltransferase esterifies an acyl-group to the sn-1 position of sn-glycerol 3-phosphate to form 1-acyl-sn-glycerol 3-phosphate (lysophosphatidic acid or LPA). The next three steps are localized to the endoplasmic reticulum membrane. The enzyme 1-acyl-sn-glycerol-3-phosphate acyltransferase converts LPA into phosphatidic acid (1,2-diacyl-sn-glycerol 3-phosphate) by esterifying an acyl-group to the sn-2 position of the glycerol backbone. Next, magnesium-dependent phosphatidate phosphatase catalyzes the conversion of phosphatidic acid into diacylglycerol. Last, the enzyme diacylglycerol O-acyltransferase synthesizes triacylglycerol from diacylglycerol and a fatty acyl-CoA.

Proteins:
Glycerol-3-phosphate dehydrogenase [NAD(+)], cytoplasmic (Gpd1, P13707)

Metabolites:
Anteisoheneicosanoyl-CoA; Coenzyme A; DG(8:0/19:0/0:0); Dihydroxyacetone phosphate; Glycerol 3-phosphate; Hydrogen Ion; LysoPA(8:0/0:0); NAD; NADH; Nonadecanoyl-CoA; Octanoyl-CoA; PA(8:0/19:0); Phosphate; TG(8:0/19:0/a-21:0); Water

Reactions among these elements:
1. Dihydroxyacetone phosphate + NADH => Glycerol 3-phosphate + NAD; catalyst: Glycerol-3-phosphate dehydrogenase [NAD(+)], cytoplasmic (Gpd1)
2. Octanoyl-CoA + Glycerol 3-phosphate => Coenzyme A + LysoPA(8:0/0:0); catalyst: Glycerol-3-phosphate acyltransferase (Gpam)
3. LysoPA(8:0/0:0) + Nonadecanoyl-CoA => Coenzyme A + PA(8:0/19:0); catalyst: 1-Acyl-sn-glycerol-3-phosphate acyltransferase (Agpat2)
4. PA(8:0/19:0) + Water => DG(8:0/19:0/0:0) + Phosphate; catalyst: Phosphatidate phosphatase (Lpin1)
5. DG(8:0/19:0/0:0) + Anteisoheneicosanoyl-CoA => TG(8:0/19:0/a-21:0) + Coenzyme A; catalyst: Diacylglycerol O-acyltransferase